One subsystem of Oribacterium_2 (cgj-tang/MAMBO_MCMC_run), a genome-scale metabolic model of an organism or community that the file does not name: 119 reactions and 100 genes.
The model file names no subsystems; reactions are grouped by the subsystem or pathway that their identifiers have in BiGG, VMH, KEGG or MetaCyc, so a group may be only a fragment of its pathway.

- H2O [cytosol_0] + ATP [cytosol_0] + met-L-ala-L [extracellular_0] → ADP [cytosol_0] + Phosphate [cytosol_0] + H+ [cytosol_0] + met-L-ala-L [cytosol_0]. Dipeptide transport via ABC system (met-ala) (EC 3.A.1.5.-), encoded by ((kb|g.2629.peg.800) or (kb|g.2629.peg.328) or (kb|g.2629.peg.2352)) or ((kb|g.2629.peg.600) or (kb|g.2629.peg.423) or (kb|g.2629.peg.321) or (kb|g.2629.peg.2188)) or ((kb|g.2629.peg.282) or (kb|g.2629.peg.2375) or (kb|g.2629.peg.729)) or ((kb|g.2629.peg.482) or (kb|g.2629.peg.183)).
- H2O [cytosol_0] + ATP [cytosol_0] + L-Valine [extracellular_0] → ADP [cytosol_0] + Phosphate [cytosol_0] + H+ [cytosol_0] + L-Valine [cytosol_0]. L-Valine-ABC transport (EC 3.6.3.22), encoded by ((kb|g.2629.peg.2262) or (kb|g.2629.peg.1363) or (kb|g.2629.peg.45)) or ((kb|g.2629.peg.1516) or (kb|g.2629.peg.323)) or ((kb|g.2629.peg.914) or (kb|g.2629.peg.1791)) or ((kb|g.2629.peg.1455) or (kb|g.2629.peg.432)) or ((kb|g.2629.peg.1742) or (kb|g.2629.peg.736)).
- H2O [cytosol_0] + ATP [cytosol_0] + Ala-Leu [extracellular_0] → ADP [cytosol_0] + Phosphate [cytosol_0] + H+ [cytosol_0] + Ala-Leu [cytosol_0]. Dipeptide transport via ABC system (ala-leu) (EC 3.6.3.23, 3.A.1.5.-), encoded by ((kb|g.2629.peg.800) or (kb|g.2629.peg.328) or (kb|g.2629.peg.2352)) or ((kb|g.2629.peg.600) or (kb|g.2629.peg.423) or (kb|g.2629.peg.321) or (kb|g.2629.peg.2188)) or ((kb|g.2629.peg.282) or (kb|g.2629.peg.2375) or (kb|g.2629.peg.729)) or ((kb|g.2629.peg.482) or (kb|g.2629.peg.183)).
- H2O [cytosol_0] + ATP [cytosol_0] + Thyminose [extracellular_0] → ADP [cytosol_0] + Phosphate [cytosol_0] + H+ [cytosol_0] + Thyminose [cytosol_0]. Deoxyribose transport via ABC system (EC 3.6.3.17), encoded by (kb|g.2629.peg.1217) and ((kb|g.2629.peg.369) or (kb|g.2629.peg.1683) or (kb|g.2629.peg.1202)) and (kb|g.2629.peg.2269) and unknown gene.
- H2O [cytosol_0] + ATP [cytosol_0] + Gly-Cys [extracellular_0] → ADP [cytosol_0] + Phosphate [cytosol_0] + Gly-Cys [cytosol_0]. Gly-Cys ABC transporters (EC 3.A.1.5.-), encoded by ((kb|g.2629.peg.800) or (kb|g.2629.peg.328) or (kb|g.2629.peg.2352)) or ((kb|g.2629.peg.600) or (kb|g.2629.peg.423) or (kb|g.2629.peg.321) or (kb|g.2629.peg.2188)) or ((kb|g.2629.peg.282) or (kb|g.2629.peg.2375) or (kb|g.2629.peg.729)) or ((kb|g.2629.peg.482) or (kb|g.2629.peg.183)).
- H2O [cytosol_0] + ATP [cytosol_0] + L-methionine R-oxide [extracellular_0] → ADP [cytosol_0] + Phosphate [cytosol_0] + H+ [cytosol_0] + L-methionine R-oxide [cytosol_0]. L-methionine R-oxide transport via ABC system, encoded by ((kb|g.2629.peg.626) or (kb|g.2629.peg.1642)) and ((kb|g.2629.peg.261) or (kb|g.2629.peg.1482)) and unknown gene.
- H2O [cytosol_0] + ATP [cytosol_0] + Vitamin B12 [extracellular_0] → ADP [cytosol_0] + Phosphate [cytosol_0] + H+ [cytosol_0] + Vitamin B12 [cytosol_0]. Vitamin ABC transport, encoded by unknown gene and (kb|g.2629.peg.2088) and unknown gene.
- H2O [cytosol_0] + ATP [cytosol_0] + methanesulfonate [extracellular_0] → ADP [cytosol_0] + Phosphate [cytosol_0] + H+ [cytosol_0] + methanesulfonate [cytosol_0]. methanesulfonate transport via ABC system, encoded by (kb|g.2629.peg.1534) and unknown genes.
- H2O [cytosol_0] + ATP [cytosol_0] + Phosphate [extracellular_0] ⇌ ADP [cytosol_0] + 2 Phosphate [cytosol_0] + H+ [cytosol_0]. Orthophosphate-ABC transport (EC 3.6.3.27, 3.A.1.7.-, 7.3.2.1), encoded by (kb|g.2629.peg.391) and (kb|g.2629.peg.272) and (kb|g.2629.peg.562) and (kb|g.2629.peg.35).
- H+ [extracellular_0] + BET [extracellular_0] ⇌ H+ [cytosol_0] + BET [cytosol_0]. betaine (glycine betaine) transport in/out via proton symport (EC 2.A.1.6.-), encoded by (kb|g.2629.peg.1348) or (kb|g.2629.peg.1615).
- H2O [cytosol_0] + ATP [cytosol_0] + Gly-Tyr [extracellular_0] → ADP [cytosol_0] + Phosphate [cytosol_0] + Gly-Tyr [cytosol_0]. Gly-Try ABC transporters (EC 3.A.1.5.-), encoded by ((kb|g.2629.peg.800) or (kb|g.2629.peg.328) or (kb|g.2629.peg.2352)) or ((kb|g.2629.peg.600) or (kb|g.2629.peg.423) or (kb|g.2629.peg.321) or (kb|g.2629.peg.2188)) or ((kb|g.2629.peg.282) or (kb|g.2629.peg.2375) or (kb|g.2629.peg.729)) or ((kb|g.2629.peg.482) or (kb|g.2629.peg.183)).
- H+ [extracellular_0] + Fumarate [extracellular_0] ⇌ H+ [cytosol_0] + Fumarate [cytosol_0]. fumarate transport in/out via proton symport (EC 2.A.56.-.-), encoded by (kb|g.2629.peg.1270) or (kb|g.2629.peg.1720).
- H2O [cytosol_0] + ATP [cytosol_0] + Spermidine [extracellular_0] → ADP [cytosol_0] + Phosphate [cytosol_0] + H+ [cytosol_0] + Spermidine [cytosol_0]. Spermidine-ABC transport (EC 3.6.3.31), encoded by unknown gene and ((kb|g.2629.peg.1109) or (kb|g.2629.peg.2035)) and unknown gene and (kb|g.2629.peg.1650) and (kb|g.2629.peg.1247) and unknown gene and (kb|g.2629.peg.1777).
- Phosphoenolpyruvate [cytosol_0] + Dulcose [extracellular_0] ⇌ Pyruvate [cytosol_0] + Galactitol 1-phosphate [cytosol_0]. Galactitol transport via PEP:Pyr PTS, encoded by unknown gene and (kb|g.2629.peg.1635) and (kb|g.2629.peg.1813) and unknown genes.
- D-Glucose [extracellular_0] + Phosphoenolpyruvate [cytosol_0] ⇌ Pyruvate [cytosol_0] + D-glucose-6-phosphate [cytosol_0]. Glucose-phosphotransferase (PTS) system, encoded by unknown genes and (kb|g.2629.peg.1635) and (kb|g.2629.peg.1813) and unknown gene.
- Phosphoenolpyruvate [cytosol_0] + D-Fructose [extracellular_0] ⇌ Pyruvate [cytosol_0] + D-fructose-1-phosphate [cytosol_0]. D-fructose transport via PEP:Pyr PTS, encoded by (kb|g.2629.peg.1635) and (kb|g.2629.peg.1813) and unknown genes.
- Phosphoenolpyruvate [cytosol_0] + Salicin [extracellular_0] ⇌ Pyruvate [cytosol_0] + Salicin-6P [cytosol_0]. salicin transport via PEP:Pyr PTS, encoded by (kb|g.2629.peg.1635) and unknown gene and (kb|g.2629.peg.1813) and unknown genes.
- Phosphoenolpyruvate [cytosol_0] + D-Mannitol [extracellular_0] ⇌ Pyruvate [cytosol_0] + D-mannitol-1-phosphate [cytosol_0]. mannitol transport via PEP:Pyr PTS, encoded by (kb|g.2629.peg.1635) and unknown gene and (kb|g.2629.peg.1813) and unknown genes.
- Phosphoenolpyruvate [cytosol_0] + Sorbitol [extracellular_0] ⇌ Pyruvate [cytosol_0] + Sorbitol 6-phosphate [cytosol_0]. D-sorbitol transport via PEP:Pyr PTS, encoded by (kb|g.2629.peg.1635) and (kb|g.2629.peg.1813) and unknown genes.
- Phosphoenolpyruvate [cytosol_0] + GLUM [extracellular_0] ⇌ Pyruvate [cytosol_0] + D-Glucosamine phosphate [cytosol_0]. D-glucosamine transport via PEP:Pyr PTS, encoded by (kb|g.2629.peg.1635) and (kb|g.2629.peg.1813).
- Phosphoenolpyruvate [cytosol_0] + N-Acetyl-D-glucosamine [extracellular_0] ⇌ Pyruvate [cytosol_0] + N-Acetyl-D-glucosamine 6-phosphate [cytosol_0]. N-Acetyl-D-glucosamine transport via PEP:Pyr PTS, encoded by unknown gene and (kb|g.2629.peg.1635) and (kb|g.2629.peg.1813) and unknown gene.
- Phosphoenolpyruvate [cytosol_0] + TRHL [extracellular_0] ⇌ Pyruvate [cytosol_0] + Trehalose 6-phosphate [cytosol_0]. trehalose transport via PEP:Pyr PTS, encoded by (kb|g.2629.peg.1635) and (kb|g.2629.peg.1670) and (kb|g.2629.peg.1813) and (kb|g.2629.peg.1670).
- Phosphoenolpyruvate [cytosol_0] + D-Mannose [extracellular_0] ⇌ Pyruvate [cytosol_0] + D-mannose-6-phosphate [cytosol_0]. D-mannose transport via PEP:Pyr PTS, encoded by (kb|g.2629.peg.1635) and unknown genes and (kb|g.2629.peg.1813) and unknown gene.
- Phosphoenolpyruvate [cytosol_0] + Sucrose [extracellular_0] ⇌ Pyruvate [cytosol_0] + 6-Phosphosucrose [cytosol_0]. sucrose transport via PEP:Pyr PTS, encoded by (kb|g.2629.peg.1635) and (kb|g.2629.peg.1813) and (kb|g.2629.peg.1273) and (kb|g.2629.peg.1273).
- Phosphoenolpyruvate [cytosol_0] + Maltose [extracellular_0] ⇌ Pyruvate [cytosol_0] + maltose-6-phosphate [cytosol_0]. maltose transport via PEP:Pyr PTS, encoded by (kb|g.2629.peg.1635) and (kb|g.2629.peg.1813) and unknown genes.
- Phosphoenolpyruvate [cytosol_0] + Ursin [extracellular_0] ⇌ Pyruvate [cytosol_0] + Arbutin-6P [cytosol_0]. arbutin transport via PEP:Pyr PTS, encoded by (kb|g.2629.peg.1635) and unknown gene and (kb|g.2629.peg.1813) and unknown genes.
- H2O [cytosol_0] + ATP [cytosol_0] + Mn2+ [extracellular_0] → ADP [cytosol_0] + Phosphate [cytosol_0] + Mn2+ [cytosol_0] + H+ [cytosol_0]. Manganese-ABC transport (EC 3.6.3.35, 3.A.1.15.-, 7.2.2.c), encoded by (kb|g.2629.peg.1862) and unknown genes.
- H2O [cytosol_0] + ATP [cytosol_0] + Sulfoacetate [extracellular_0] → ADP [cytosol_0] + Phosphate [cytosol_0] + H+ [cytosol_0] + Sulfoacetate [cytosol_0]. sulfoacetate transport via ABC system, encoded by (kb|g.2629.peg.1534) and unknown genes.
- H2O [cytosol_0] + ATP [cytosol_0] + Glycerol-3-phosphate [extracellular_0] → ADP [cytosol_0] + Phosphate [cytosol_0] + H+ [cytosol_0] + Glycerol-3-phosphate [cytosol_0]. sn-Glycerol ABC transport (EC 3.6.3.20, 7.6.2.j), encoded by kb|g.2629.peg.124.
- H+ [extracellular_0] + K+ [cytosol_0] ⇌ H+ [cytosol_0] + K+ [extracellular_0]. potassium transport out via proton antiport (EC 2.A.37.-.-), encoded by (kb|g.2629.peg.535) or (kb|g.2629.peg.2253) or (kb|g.2629.peg.2018) or (kb|g.2629.peg.834).
- H2O [cytosol_0] + ATP [cytosol_0] + Cys-Gly [extracellular_0] → ADP [cytosol_0] + Phosphate [cytosol_0] + H+ [cytosol_0] + Cys-Gly [cytosol_0]. Dipeptide transport via ABC system (cgly) (EC 3.6.3.23, 3.A.1.5.-), encoded by ((kb|g.2629.peg.800) or (kb|g.2629.peg.328) or (kb|g.2629.peg.2352)) or ((kb|g.2629.peg.600) or (kb|g.2629.peg.423) or (kb|g.2629.peg.321) or (kb|g.2629.peg.2188)) or ((kb|g.2629.peg.282) or (kb|g.2629.peg.2375) or (kb|g.2629.peg.729)) or ((kb|g.2629.peg.482) or (kb|g.2629.peg.183)).
- H2O [cytosol_0] + ATP [cytosol_0] + ala-L-glu-L [extracellular_0] → ADP [cytosol_0] + Phosphate [cytosol_0] + H+ [cytosol_0] + ala-L-glu-L [cytosol_0]. Dipeptide transport via ABC system (ala-glu) (EC 3.A.1.5.-), encoded by ((kb|g.2629.peg.800) or (kb|g.2629.peg.328) or (kb|g.2629.peg.2352)) or ((kb|g.2629.peg.600) or (kb|g.2629.peg.423) or (kb|g.2629.peg.321) or (kb|g.2629.peg.2188)) or ((kb|g.2629.peg.282) or (kb|g.2629.peg.2375) or (kb|g.2629.peg.729)) or ((kb|g.2629.peg.482) or (kb|g.2629.peg.183)).
- H2O [cytosol_0] + ATP [cytosol_0] + L-Methionine [extracellular_0] → ADP [cytosol_0] + Phosphate [cytosol_0] + L-Methionine [cytosol_0] + H+ [cytosol_0]. L-Methionine ABC transport (EC 3.6.3.22), encoded by ((kb|g.2629.peg.626) or (kb|g.2629.peg.1642)) and ((kb|g.2629.peg.261) or (kb|g.2629.peg.1482)) and unknown gene.
- H2O [cytosol_0] + ATP [cytosol_0] + Nitrate [extracellular_0] → ADP [cytosol_0] + Phosphate [cytosol_0] + H+ [cytosol_0] + Nitrate [cytosol_0]. Nitrate-ABC transport (EC 3.6.3.26, 7.3.2.e), encoded by kb|g.2629.peg.821.
- H+ [extracellular_0] + XAN [extracellular_0] ⇌ H+ [cytosol_0] + XAN [cytosol_0]. Xanthine ion-coupled transport (EC 2.A.40.-.-), encoded by (kb|g.2629.peg.1872) or (kb|g.2629.peg.2093).
- H2O [cytosol_0] + ATP [cytosol_0] + gly-asp-L [extracellular_0] → ADP [cytosol_0] + Phosphate [cytosol_0] + H+ [cytosol_0] + gly-asp-L [cytosol_0]. Dipeptide transport via ABC system (gly-asp) (EC 3.6.3.23), encoded by ((kb|g.2629.peg.800) or (kb|g.2629.peg.328) or (kb|g.2629.peg.2352)) or ((kb|g.2629.peg.600) or (kb|g.2629.peg.423) or (kb|g.2629.peg.321) or (kb|g.2629.peg.2188)) or ((kb|g.2629.peg.282) or (kb|g.2629.peg.2375) or (kb|g.2629.peg.729)) or ((kb|g.2629.peg.482) or (kb|g.2629.peg.183)).
- H2O [cytosol_0] + ATP [cytosol_0] + hexanesulfonate [extracellular_0] → ADP [cytosol_0] + Phosphate [cytosol_0] + H+ [cytosol_0] + hexanesulfonate [cytosol_0]. hexanesulfonate transport via ABC system, encoded by (kb|g.2629.peg.1534) and unknown genes.
- 0.5 O2 [cytosol_0] + 2.5 H+ [cytosol_0] + Ubiquinol-8 [cytosol_0] → H2O [cytosol_0] + 2.5 H+ [extracellular_0] + Ubiquinone-8 [cytosol_0]. cytochrome oxidase bo3 (ubiquinol-8: 2.5 protons), encoded by unknown gene and ((kb|g.2629.peg.2066) or (kb|g.2629.peg.478)) and unknown genes and ((kb|g.2629.peg.1207) or (kb|g.2629.peg.2009) or (kb|g.2629.peg.241)).
- H2O [cytosol_0] + ATP [cytosol_0] + Ala-His [extracellular_0] → ADP [cytosol_0] + Phosphate [cytosol_0] + H+ [cytosol_0] + Ala-His [cytosol_0]. Dipeptide transport via ABC system (ala-his) (EC 3.6.3.23, 3.A.1.5.-), encoded by ((kb|g.2629.peg.800) or (kb|g.2629.peg.328) or (kb|g.2629.peg.2352)) or ((kb|g.2629.peg.600) or (kb|g.2629.peg.423) or (kb|g.2629.peg.321) or (kb|g.2629.peg.2188)) or ((kb|g.2629.peg.282) or (kb|g.2629.peg.2375) or (kb|g.2629.peg.729)) or ((kb|g.2629.peg.482) or (kb|g.2629.peg.183)).
- H2O [cytosol_0] + ATP [cytosol_0] + L-Cysteine [extracellular_0] → ADP [cytosol_0] + Phosphate [cytosol_0] + H+ [cytosol_0] + L-Cysteine [cytosol_0]. Cysteine uptake (EC 3.6.3.21), encoded by (kb|g.2629.peg.741) or (kb|g.2629.peg.1336).
- H2O [cytosol_0] + ATP [cytosol_0] + Gly-Leu [extracellular_0] → ADP [cytosol_0] + Phosphate [cytosol_0] + Gly-Leu [cytosol_0]. Gly-Leu ABC transporters (EC 3.A.1.5.-), encoded by ((kb|g.2629.peg.800) or (kb|g.2629.peg.328) or (kb|g.2629.peg.2352)) or ((kb|g.2629.peg.600) or (kb|g.2629.peg.423) or (kb|g.2629.peg.321) or (kb|g.2629.peg.2188)) or ((kb|g.2629.peg.282) or (kb|g.2629.peg.2375) or (kb|g.2629.peg.729)) or ((kb|g.2629.peg.482) or (kb|g.2629.peg.183)).
- H2O [cytosol_0] + ATP [cytosol_0] + ala-L-asp-L [extracellular_0] → ADP [cytosol_0] + Phosphate [cytosol_0] + H+ [cytosol_0] + ala-L-asp-L [cytosol_0]. Dipeptide transport via ABC system (ala-asp) (EC 3.6.3.23, 3.A.1.5.-), encoded by ((kb|g.2629.peg.800) or (kb|g.2629.peg.328) or (kb|g.2629.peg.2352)) or ((kb|g.2629.peg.600) or (kb|g.2629.peg.423) or (kb|g.2629.peg.321) or (kb|g.2629.peg.2188)) or ((kb|g.2629.peg.282) or (kb|g.2629.peg.2375) or (kb|g.2629.peg.729)) or ((kb|g.2629.peg.482) or (kb|g.2629.peg.183)).
- H2O [cytosol_0] + ATP [cytosol_0] + Maltohexaose [extracellular_0] → ADP [cytosol_0] + Phosphate [cytosol_0] + H+ [cytosol_0] + Maltohexaose [cytosol_0]. maltohexaose transport via ABC system, encoded by (kb|g.2629.peg.630) or ((kb|g.2629.peg.774) or (kb|g.2629.peg.976)) or (kb|g.2629.peg.894).
- H2O [cytosol_0] + ATP [cytosol_0] + Taurine [extracellular_0] → ADP [cytosol_0] + Phosphate [cytosol_0] + H+ [cytosol_0] + Taurine [cytosol_0]. Taurine-ABC transport (EC 3.6.3.36, 3.A.1.17.-), encoded by (kb|g.2629.peg.821) or ((kb|g.2629.peg.1534) and unknown genes.
- H2O [cytosol_0] + ATP [cytosol_0] + Ala-Gln [extracellular_0] → ADP [cytosol_0] + Phosphate [cytosol_0] + H+ [cytosol_0] + Ala-Gln [cytosol_0]. Dipeptide transport via ABC system (ala-gln) (EC 3.6.3.23, 3.A.1.5.-), encoded by ((kb|g.2629.peg.800) or (kb|g.2629.peg.328) or (kb|g.2629.peg.2352)) or ((kb|g.2629.peg.600) or (kb|g.2629.peg.423) or (kb|g.2629.peg.321) or (kb|g.2629.peg.2188)) or ((kb|g.2629.peg.282) or (kb|g.2629.peg.2375) or (kb|g.2629.peg.729)) or ((kb|g.2629.peg.482) or (kb|g.2629.peg.183)).
- H2O [cytosol_0] + ATP [cytosol_0] + L-Isoleucine [extracellular_0] → ADP [cytosol_0] + Phosphate [cytosol_0] + H+ [cytosol_0] + L-Isoleucine [cytosol_0]. L-Isoleucine-ABC transport (EC 3.6.3.22), encoded by ((kb|g.2629.peg.2262) or (kb|g.2629.peg.1363) or (kb|g.2629.peg.45)) or ((kb|g.2629.peg.1516) or (kb|g.2629.peg.323)) or ((kb|g.2629.peg.914) or (kb|g.2629.peg.1791)) or ((kb|g.2629.peg.1742) or (kb|g.2629.peg.736)) or ((kb|g.2629.peg.1455) or (kb|g.2629.peg.432)).
- Phosphate [extracellular_0] + 3 Na+ [extracellular_0] ⇌ Phosphate [cytosol_0] + 3 Na+ [cytosol_0]. PIt8 (EC 2.A.58.-.-), encoded by kb|g.2629.peg.804.
- H2O [cytosol_0] + ATP [cytosol_0] + D-Glucose [extracellular_0] → ADP [cytosol_0] + Phosphate [cytosol_0] + D-Glucose [cytosol_0] + H+ [cytosol_0]. D-Glucose-ABC transport (EC 7.5.2.-), encoded by (kb|g.2629.peg.283) or (((kb|g.2629.peg.1077) or (kb|g.2629.peg.358)) and ((kb|g.2629.peg.445) or (kb|g.2629.peg.922)) and ((kb|g.2629.peg.11) or (kb|g.2629.peg.219))).
- H2O [cytosol_0] + ATP [cytosol_0] + L-Arabinose [extracellular_0] → ADP [cytosol_0] + Phosphate [cytosol_0] + H+ [cytosol_0] + L-Arabinose [cytosol_0]. L-Arabinose-ABC transport, encoded by (kb|g.2629.peg.283) or (((kb|g.2629.peg.1077) or (kb|g.2629.peg.358)) and ((kb|g.2629.peg.445) or (kb|g.2629.peg.922)) and ((kb|g.2629.peg.11) or (kb|g.2629.peg.219))).
- H2O [cytosol_0] + ATP [cytosol_0] + L-Glutamine [extracellular_0] → ADP [cytosol_0] + Phosphate [cytosol_0] + L-Glutamine [cytosol_0] + H+ [cytosol_0]. L-Glutamine-ABC transport (EC 3.6.3.21, 7.4.2.1), encoded by unknown genes and (kb|g.2629.peg.194).
- H2O [cytosol_0] + ATP [cytosol_0] + L-Leucine [extracellular_0] → ADP [cytosol_0] + Phosphate [cytosol_0] + H+ [cytosol_0] + L-Leucine [cytosol_0]. L-Leucine-ABC transport (EC 3.6.3.22), encoded by ((kb|g.2629.peg.2262) or (kb|g.2629.peg.1363) or (kb|g.2629.peg.45)) or ((kb|g.2629.peg.1516) or (kb|g.2629.peg.323)) or ((kb|g.2629.peg.914) or (kb|g.2629.peg.1791)) or ((kb|g.2629.peg.1742) or (kb|g.2629.peg.736)) or ((kb|g.2629.peg.1455) or (kb|g.2629.peg.432)).
- H+ [extracellular_0] + HYXN [extracellular_0] ⇌ H+ [cytosol_0] + HYXN [cytosol_0]. Hypoxanthine ion-coupled transport, encoded by kb|g.2629.peg.1142.
- H+ [extracellular_0] + ARSENOBETAINE [extracellular_0] ⇌ H+ [cytosol_0] + ARSENOBETAINE [cytosol_0]. arsenobetaine transport in via proton symport, encoded by (kb|g.2629.peg.1348) or (kb|g.2629.peg.1615).
- Succinate [extracellular_0] + H+ [extracellular_0] ⇌ Succinate [cytosol_0] + H+ [cytosol_0]. succinate transporter in/out via proton symport (EC 2.A.56.-.-), encoded by (kb|g.2629.peg.1270) or (kb|g.2629.peg.1720).
- H2O [cytosol_0] + ATP [cytosol_0] + Fe(III)dicitrate [extracellular_0] → ADP [cytosol_0] + Phosphate [cytosol_0] + H+ [cytosol_0] + Fe(III)dicitrate [cytosol_0]. Fe(III)dicitrate-ABC transport (EC 3.6.3.34, 7.2.2.r), encoded by (kb|g.2629.peg.1874) and unknown gene.
- H2O [cytosol_0] + ATP [cytosol_0] + Fe2+ [extracellular_0] → ADP [cytosol_0] + Phosphate [cytosol_0] + H+ [cytosol_0] + Fe2+ [cytosol_0]. iron (II) transport via ABC system, encoded by kb|g.2629.peg.1337.
- H2O [cytosol_0] + ATP [cytosol_0] + Isethionate [extracellular_0] → ADP [cytosol_0] + Phosphate [cytosol_0] + H+ [cytosol_0] + Isethionate [cytosol_0]. Isethionate transport via ABC system, encoded by (kb|g.2629.peg.1534) and unknown genes.
- Cl- [extracellular_0] ⇌ Cl- [cytosol_0]. chlorideion transport out via diffusion, encoded by unknown gene.
- H2O [cytosol_0] + ATP [cytosol_0] + BIOT [extracellular_0] → ADP [cytosol_0] + Phosphate [cytosol_0] + H+ [cytosol_0] + BIOT [cytosol_0]. Biotin ABC transporter, encoded by kb|g.2629.peg.2003.
- H2O [cytosol_0] + ATP [cytosol_0] + gly-glu-L [extracellular_0] → ADP [cytosol_0] + Phosphate [cytosol_0] + H+ [cytosol_0] + gly-glu-L [cytosol_0]. Dipeptide transport via ABC system (gly-glu), encoded by ((kb|g.2629.peg.800) or (kb|g.2629.peg.328) or (kb|g.2629.peg.2352)) or ((kb|g.2629.peg.600) or (kb|g.2629.peg.423) or (kb|g.2629.peg.321) or (kb|g.2629.peg.2188)) or ((kb|g.2629.peg.282) or (kb|g.2629.peg.2375) or (kb|g.2629.peg.729)) or ((kb|g.2629.peg.482) or (kb|g.2629.peg.183)).
- Formate [extracellular_0] + H+ [extracellular_0] ⇌ Formate [cytosol_0] + H+ [cytosol_0]. formate transport in via proton symport, encoded by kb|g.2629.peg.737.
- H2O [cytosol_0] + ATP [cytosol_0] + Zn2+ [extracellular_0] → ADP [cytosol_0] + Phosphate [cytosol_0] + Zn2+ [cytosol_0] + H+ [cytosol_0]. Zinc-ABC transport (EC 3.A.1.15.-, 7.2.2.s), encoded by (kb|g.2629.peg.1) and unknown gene and (kb|g.2629.peg.570).
- Arsenate [cytosol_0] → Arsenate [extracellular_0]. Arsenate transporter, encoded by kb|g.2629.peg.1210.
- H2O [cytosol_0] + ATP [cytosol_0] + ethanesulfonate [extracellular_0] → ADP [cytosol_0] + Phosphate [cytosol_0] + H+ [cytosol_0] + ethanesulfonate [cytosol_0]. ethanesulfonate transport via ABC system, encoded by (kb|g.2629.peg.1534) and unknown genes.
- H2O [cytosol_0] + ATP [cytosol_0] + Gly-Gln [extracellular_0] → ADP [cytosol_0] + Phosphate [cytosol_0] + H+ [cytosol_0] + Gly-Gln [cytosol_0]. Dipeptide transport via ABC system (gly-gln) (EC 3.6.3.23, 3.A.1.5.-), encoded by ((kb|g.2629.peg.800) or (kb|g.2629.peg.328) or (kb|g.2629.peg.2352)) or ((kb|g.2629.peg.600) or (kb|g.2629.peg.423) or (kb|g.2629.peg.321) or (kb|g.2629.peg.2188)) or ((kb|g.2629.peg.282) or (kb|g.2629.peg.2375) or (kb|g.2629.peg.729)) or ((kb|g.2629.peg.482) or (kb|g.2629.peg.183)).
- H2O [cytosol_0] + ATP [cytosol_0] + gly-asn-L [extracellular_0] → ADP [cytosol_0] + Phosphate [cytosol_0] + H+ [cytosol_0] + gly-asn-L [cytosol_0]. Dipeptide transport via ABC system (gly-asn) (EC 3.A.1.5.-), encoded by ((kb|g.2629.peg.800) or (kb|g.2629.peg.328) or (kb|g.2629.peg.2352)) or ((kb|g.2629.peg.600) or (kb|g.2629.peg.423) or (kb|g.2629.peg.321) or (kb|g.2629.peg.2188)) or ((kb|g.2629.peg.282) or (kb|g.2629.peg.2375) or (kb|g.2629.peg.729)) or ((kb|g.2629.peg.482) or (kb|g.2629.peg.183)).
- H2O [cytosol_0] + ATP [cytosol_0] + Cd2+ [cytosol_0] → ADP [cytosol_0] + Phosphate [cytosol_0] + H+ [cytosol_0] + Cd2+ [extracellular_0]. cadmium transport out via ABC system (EC 3.6.3.3, 3.6.3.46, 3.A.3.-.-), encoded by (kb|g.2629.peg.1178) or (kb|g.2629.peg.1343) or (kb|g.2629.peg.1633).
- H2O [cytosol_0] + ATP [cytosol_0] + Amylotriose [extracellular_0] → ADP [cytosol_0] + Phosphate [cytosol_0] + H+ [cytosol_0] + Amylotriose [cytosol_0]. Maltotriose transport via ABC system (EC 3.6.3.18), encoded by ((kb|g.2629.peg.774) or (kb|g.2629.peg.976)) and (kb|g.2629.peg.630) and unknown gene and (kb|g.2629.peg.894).
- H2O [cytosol_0] + ATP [cytosol_0] + L-Methionine S-oxide [extracellular_0] → ADP [cytosol_0] + Phosphate [cytosol_0] + H+ [cytosol_0] + L-Methionine S-oxide [cytosol_0]. L-methionine S-oxide transport via ABC system, encoded by ((kb|g.2629.peg.626) or (kb|g.2629.peg.1642)) and ((kb|g.2629.peg.261) or (kb|g.2629.peg.1482)) and unknown gene.
- H2O [cytosol_0] + ATP [cytosol_0] + L-Cysteate [extracellular_0] → ADP [cytosol_0] + Phosphate [cytosol_0] + H+ [cytosol_0] + L-Cysteate [cytosol_0]. cysteate transport via ABC system, encoded by (kb|g.2629.peg.1534) and unknown genes.
- H2O [cytosol_0] + ATP [cytosol_0] + Hg2+ [cytosol_0] → ADP [cytosol_0] + Phosphate [cytosol_0] + H+ [cytosol_0] + Hg2+ [extracellular_0]. Mercury (Hg+2) ABC transporter, encoded by (kb|g.2629.peg.1178) or (kb|g.2629.peg.1343) or (kb|g.2629.peg.1633).
- H2O [cytosol_0] + ATP [cytosol_0] + Ferrichrome [extracellular_0] → ADP [cytosol_0] + Phosphate [cytosol_0] + H+ [cytosol_0] + Ferrichrome [cytosol_0]. Ferrichrome ABC transport, encoded by unknown genes and (kb|g.2629.peg.1731).
- H2O [cytosol_0] + ATP [cytosol_0] + butanesulfonate [extracellular_0] → ADP [cytosol_0] + Phosphate [cytosol_0] + H+ [cytosol_0] + butanesulfonate [cytosol_0]. butanesulfonate transport via ABC system, encoded by (kb|g.2629.peg.1534) and unknown genes.
- Sulfate [extracellular_0] + H+ [extracellular_0] ⇌ Sulfate [cytosol_0] + H+ [cytosol_0]. sulfate transport in via proton symport (EC 2.A.53.-.-), encoded by unknown gene.
- H2O [cytosol_0] + ATP [cytosol_0] + L-alanylglycine [extracellular_0] → ADP [cytosol_0] + Phosphate [cytosol_0] + H+ [cytosol_0] + L-alanylglycine [cytosol_0]. Dipeptide transport via ABC system (ala-gly) (EC 3.6.3.23, 3.A.1.5.-), encoded by ((kb|g.2629.peg.800) or (kb|g.2629.peg.328) or (kb|g.2629.peg.2352)) or ((kb|g.2629.peg.600) or (kb|g.2629.peg.423) or (kb|g.2629.peg.321) or (kb|g.2629.peg.2188)) or ((kb|g.2629.peg.282) or (kb|g.2629.peg.2375) or (kb|g.2629.peg.729)) or ((kb|g.2629.peg.482) or (kb|g.2629.peg.183)).
- H2O [cytosol_0] + ATP [cytosol_0] + MOPS [extracellular_0] → ADP [cytosol_0] + Phosphate [cytosol_0] + H+ [cytosol_0] + MOPS [cytosol_0]. MOPS transport via ABC system, encoded by (kb|g.2629.peg.1534) and unknown genes.
- H2O [cytosol_0] + ATP [cytosol_0] + Galactose [extracellular_0] → ADP [cytosol_0] + Phosphate [cytosol_0] + H+ [cytosol_0] + Galactose [cytosol_0]. D-Galactose ABC transport, encoded by unknown gene and (kb|g.2629.peg.2159) and unknown gene.
- H2O [cytosol_0] + ATP [cytosol_0] + Cbl [extracellular_0] → ADP [cytosol_0] + Phosphate [cytosol_0] + H+ [cytosol_0] + Cbl [cytosol_0]. Cob(1)alamin transport via ABC system (EC 3.6.3.33), encoded by unknown genes and (kb|g.2629.peg.2088) and unknown gene.
- H2O [cytosol_0] + ATP [cytosol_0] + Gly-Met [extracellular_0] → ADP [cytosol_0] + Phosphate [cytosol_0] + H+ [cytosol_0] + Gly-Met [cytosol_0]. Dipeptide transport via ABC system (gly-met) (EC 3.6.3.23, 3.A.1.5.-), encoded by ((kb|g.2629.peg.800) or (kb|g.2629.peg.328) or (kb|g.2629.peg.2352)) or ((kb|g.2629.peg.600) or (kb|g.2629.peg.423) or (kb|g.2629.peg.321) or (kb|g.2629.peg.2188)) or ((kb|g.2629.peg.282) or (kb|g.2629.peg.2375) or (kb|g.2629.peg.729)) or ((kb|g.2629.peg.482) or (kb|g.2629.peg.183)).
- Glycine [extracellular_0] + Na+ [extracellular_0] ⇌ Glycine [cytosol_0] + Na+ [cytosol_0]. glycine reversible transport via sodium symport, encoded by kb|g.2629.peg.324.
- H2O [cytosol_0] + ATP [cytosol_0] + Pb [cytosol_0] → ADP [cytosol_0] + Phosphate [cytosol_0] + H+ [cytosol_0] + Pb [extracellular_0]. Lead (Pb+2) ABC transporter, encoded by (kb|g.2629.peg.1178) or (kb|g.2629.peg.1343) or (kb|g.2629.peg.1633).
- H2O [cytosol_0] + ATP [cytosol_0] + LACT [extracellular_0] → ADP [cytosol_0] + Phosphate [cytosol_0] + H+ [cytosol_0] + LACT [cytosol_0]. Lactose transport out via ABC system (EC 3.6.3.18), encoded by unknown gene and (kb|g.2629.peg.2096) and unknown gene.
- H2O [cytosol_0] + ATP [cytosol_0] + Maltose [extracellular_0] → ADP [cytosol_0] + Phosphate [cytosol_0] + H+ [cytosol_0] + Maltose [cytosol_0]. Maltose-ABC transport (EC 3.6.3.18, 3.6.3.19, 3.A.1.1.-), encoded by (unknown gene and (kb|g.2629.peg.2096) and unknown gene) or (((kb|g.2629.peg.774) or (kb|g.2629.peg.976)) and (kb|g.2629.peg.630) and (kb|g.2629.peg.894)) or (kb|g.2629.peg.283) or (((kb|g.2629.peg.1077) or (kb|g.2629.peg.358)) and ((kb|g.2629.peg.445) or (kb|g.2629.peg.922)) and ((kb|g.2629.peg.11) or (kb|g.2629.peg.219))).
- H2O [cytosol_0] + ATP [cytosol_0] + Gly-Phe [extracellular_0] → ADP [cytosol_0] + Phosphate [cytosol_0] + Gly-Phe [cytosol_0]. Gly-Phe ABC transporters (EC 3.A.1.5.-), encoded by ((kb|g.2629.peg.800) or (kb|g.2629.peg.328) or (kb|g.2629.peg.2352)) or ((kb|g.2629.peg.600) or (kb|g.2629.peg.423) or (kb|g.2629.peg.321) or (kb|g.2629.peg.2188)) or ((kb|g.2629.peg.282) or (kb|g.2629.peg.2375) or (kb|g.2629.peg.729)) or ((kb|g.2629.peg.482) or (kb|g.2629.peg.183)).
- Urea [extracellular_0] ⇌ Urea [cytosol_0]. Urea transport via facilitate diffusion, encoded by unknown gene.
- H2O [cytosol_0] + ATP [cytosol_0] + Putrescine [extracellular_0] → ADP [cytosol_0] + Phosphate [cytosol_0] + H+ [cytosol_0] + Putrescine [cytosol_0]. Putrescine-ABC transport (EC 3.6.3.31), encoded by unknown gene and ((kb|g.2629.peg.1109) or (kb|g.2629.peg.2035)) and unknown gene and (kb|g.2629.peg.1650) and (kb|g.2629.peg.1247) and unknown gene and (kb|g.2629.peg.1777).
- H2O [cytosol_0] + ATP [cytosol_0] + Vitamin B12r [extracellular_0] → ADP [cytosol_0] + Phosphate [cytosol_0] + H+ [cytosol_0] + Vitamin B12r [cytosol_0]. Cobalamin uptake in via ABC transport (EC 3.6.3.33), encoded by unknown gene and (kb|g.2629.peg.2088) and unknown gene.
- H2O [cytosol_0] + ATP [cytosol_0] + ala-L-Thr-L [extracellular_0] → ADP [cytosol_0] + Phosphate [cytosol_0] + H+ [cytosol_0] + ala-L-Thr-L [cytosol_0]. Dipeptide transport via ABC system (ala-thr) (EC 3.A.1.5.-), encoded by ((kb|g.2629.peg.800) or (kb|g.2629.peg.328) or (kb|g.2629.peg.2352)) or ((kb|g.2629.peg.600) or (kb|g.2629.peg.423) or (kb|g.2629.peg.321) or (kb|g.2629.peg.2188)) or ((kb|g.2629.peg.282) or (kb|g.2629.peg.2375) or (kb|g.2629.peg.729)) or ((kb|g.2629.peg.482) or (kb|g.2629.peg.183)).
- H2O [cytosol_0] + ATP [cytosol_0] + D-Methionine [extracellular_0] → ADP [cytosol_0] + Phosphate [cytosol_0] + H+ [cytosol_0] + D-Methionine [cytosol_0]. D-Methionine-ABC transport (EC 7.4.2.j), encoded by ((kb|g.2629.peg.626) or (kb|g.2629.peg.1642)) and ((kb|g.2629.peg.261) or (kb|g.2629.peg.1482)) and unknown gene.
- H2O [cytosol_0] + ATP [cytosol_0] + gly-pro-L [extracellular_0] → ADP [cytosol_0] + Phosphate [cytosol_0] + H+ [cytosol_0] + gly-pro-L [cytosol_0]. Dipeptide transport via ABC system (gly-pro-L) (EC 3.A.1.5.-), encoded by ((kb|g.2629.peg.800) or (kb|g.2629.peg.328) or (kb|g.2629.peg.2352)) or ((kb|g.2629.peg.600) or (kb|g.2629.peg.423) or (kb|g.2629.peg.321) or (kb|g.2629.peg.2188)) or ((kb|g.2629.peg.282) or (kb|g.2629.peg.2375) or (kb|g.2629.peg.729)) or ((kb|g.2629.peg.482) or (kb|g.2629.peg.183)).
- H2O [cytosol_0] + ATP [cytosol_0] + L-Glutamate [extracellular_0] → ADP [cytosol_0] + Phosphate [cytosol_0] + L-Glutamate [cytosol_0] + H+ [cytosol_0]. L-Glutamate-ABC transport (EC 3.6.3.21), encoded by (kb|g.2629.peg.2167) or (kb|g.2629.peg.2233).
- H+ [extracellular_0] + Riboflavin [extracellular_0] ⇌ H+ [cytosol_0] + Riboflavin [cytosol_0]. riboflavin transport in/out via proton symport, encoded by kb|g.2629.peg.1834.
- H2O [cytosol_0] + ATP [cytosol_0] + Mg [extracellular_0] → ADP [cytosol_0] + Phosphate [cytosol_0] + H+ [cytosol_0] + Mg [cytosol_0]. magnesium transport via ABC system (EC 3.6.3.2, 7.2.2.m), encoded by unknown gene.
- H2O [cytosol_0] + ATP [cytosol_0] + fe3 [extracellular_0] → ADP [cytosol_0] + Phosphate [cytosol_0] + H+ [cytosol_0] + fe3 [cytosol_0]. Fe3+-ABC transport (EC 3.6.3.30, 7.2.2.e), encoded by unknown gene.
- H2O [cytosol_0] → H2O [extracellular_0]. H2Ot5, encoded by unknown gene.
- CO2 [extracellular_0] ⇌ CO2 [cytosol_0]. CO2 transport via diffusion, encoded by unknown gene.
- O2 [extracellular_0] ⇌ O2 [cytosol_0]. O2 transport via diffusion, encoded by unknown gene.
- Menaquinone 7 [extracellular_0] → Menaquinone 7 [cytosol_0]. Menaquinone transport, encoded by unknown gene.
- H+ [extracellular_0] + Thiamin [extracellular_0] → H+ [cytosol_0] + Thiamin [cytosol_0]. Thiamine transport in via proton symport, encoded by unknown gene.
- H+ [extracellular_0] + ocdca [extracellular_0] → H+ [cytosol_0] + ocdca [cytosol_0]. Octadecanoate transport via proton symport, encoded by unknown gene.
- Lanosterol [extracellular_0] → Lanosterol [cytosol_0]. ATP-dependent permease AUS1, encoded by unknown gene.
- H2O [cytosol_0] + Nicotinamide ribonucleotide [extracellular_0] → H+ [cytosol_0] + ribose-5-phosphate [cytosol_0] + Nicotinamide [cytosol_0]. NMN transport via NMN glycohydrolase (EC 3.2.2.14), encoded by unknown gene.
- L-Tryptophan [extracellular_0] + H+ [extracellular_0] → L-Tryptophan [cytosol_0] + H+ [cytosol_0]. L-tryptophan transport in via proton symport (EC 2.A.3.1.-), encoded by unknown gene.
- H2O [cytosol_0] + ATP [cytosol_0] + Heme [extracellular_0] → ADP [cytosol_0] + Phosphate [cytosol_0] + Heme [cytosol_0] + H+ [cytosol_0]. Heme-ABC transport, encoded by unknown gene.
- H+ [extracellular_0] + Folate [extracellular_0] → H+ [cytosol_0] + Folate [cytosol_0]. FOLt, encoded by unknown gene.
- Co2+ [extracellular_0] → Co2+ [cytosol_0]. cobalt transport in/out via permease (no H+), encoded by unknown gene.
- Ca2+ [extracellular_0] + H+ [cytosol_0] → Ca2+ [cytosol_0] + H+ [extracellular_0]. calcium transport in/out via proton antiporter (EC 2.A.19.-.-), encoded by unknown gene.
- 2 H+ [extracellular_0] + Dephospho-CoA [extracellular_0] → 2 H+ [cytosol_0] + Dephospho-CoA [cytosol_0]. Dephospho-CoA transporter, encoded by unknown gene.
- S-Ribosylhomocysteine [cytosol_0] → S-Ribosylhomocysteine [extracellular_0]. S-Adenosyl-L-homocysteine transporter, encoded by unknown gene.
- TTP [extracellular_0] → TTP [cytosol_0]. dTTP reversible uniport, encoded by unknown gene.
- L-Malate [extracellular_0] + Na+ [extracellular_0] ⇌ L-Malate [cytosol_0] + Na+ [cytosol_0]. Na+/malate symporter, encoded by kb|g.2629.peg.204.
- 2 H+ [extracellular_0] + L-Malate [extracellular_0] + L-Lactate [cytosol_0] + Na+ [cytosol_0] ⇌ 2 H+ [cytosol_0] + L-Malate [cytosol_0] + L-Lactate [extracellular_0] + Na+ [extracellular_0]. malate-H+/Na+-lactate antiporter, encoded by kb|g.2629.peg.204.
- H+ [cytosol_0] + L-Malate [cytosol_0] + D-Lactate [extracellular_0] + Na+ [extracellular_0] ⇌ H+ [extracellular_0] + L-Malate [extracellular_0] + D-Lactate [cytosol_0] + Na+ [cytosol_0]. Na+ lactate / malate H+ antiporter, encoded by kb|g.2629.peg.204.
- H2O [cytosol_0] + ATP [cytosol_0] + D-Ribose [extracellular_0] → ADP [cytosol_0] + Phosphate [cytosol_0] + H+ [cytosol_0] + D-Ribose [cytosol_0]. D-Ribose ABC transport (EC 3.6.3.17), encoded by (kb|g.2629.peg.1217) and ((kb|g.2629.peg.369) or (kb|g.2629.peg.1683) or (kb|g.2629.peg.1202)) and (kb|g.2629.peg.2269) and unknown gene.
- H2O [cytosol_0] + ATP [cytosol_0] + D-Ribose [cytosol_0] → ADP [cytosol_0] + Phosphate [cytosol_0] + H+ [cytosol_0] + D-Ribose [extracellular_0]. D-ribose transport out via ABC system (EC 3.A.1.2.-), encoded by (kb|g.2629.peg.1217) and ((kb|g.2629.peg.369) or (kb|g.2629.peg.1683) or (kb|g.2629.peg.1202)) and (kb|g.2629.peg.2269) and unknown gene.
- L-Arginine [extracellular_0] + Ornithine [cytosol_0] ⇌ L-Arginine [cytosol_0] + Ornithine [extracellular_0]. arginine/ornithine antiporter, encoded by kb|g.2629.peg.2376.
- Ornithine [extracellular_0] → Ornithine [cytosol_0]. ornithine transport via diffusion (extracellular to periplasm), encoded by unknown gene.
- H2O [cytosol_0] + ATP [cytosol_0] + Cu2+ [extracellular_0] → ADP [cytosol_0] + Phosphate [cytosol_0] + Cu2+ [cytosol_0] + H+ [cytosol_0]. Copper transport via ABC system, encoded by (kb|g.2629.peg.1178) or (kb|g.2629.peg.1343) or (kb|g.2629.peg.1633).
- H2O [cytosol_0] + ATP [cytosol_0] + Cu2+ [cytosol_0] → ADP [cytosol_0] + Phosphate [cytosol_0] + Cu2+ [extracellular_0] + H+ [cytosol_0]. Copper export via ATPase (EC 3.6.3.-, 3.6.3.4, 3.A.3.-.-), encoded by (kb|g.2629.peg.1178) or (kb|g.2629.peg.1343) or (kb|g.2629.peg.1633).

Subsystem: Transport